AGORA2 Escherichia coli MS 200 1: Flavonoid, isoflavonoid, and polyphenol metabolism
Organism: Escherichia coli MS 200 1
23 reactions and 22 genes.

- S-Adenosyl-L-methionine + zymosterol ⇌ S-Adenosyl-L-homocysteine + Fecosterol + proton in the cytosol. S-Adenosyl-L-methionine:zymosterol C-methyltransferase, encoded by HMPREF9553_RS03045 or WP_000816232.1.
- S-Adenosyl-L-methionine + Cycloartenol ⇌ 24-Methylenecycloartanol + S-Adenosyl-L-homocysteine + proton in the cytosol. S-Adenosyl-L-methionine: Cycloartenol Methyltransferase, encoded by HMPREF9553_RS03045 or WP_000816232.1.
- Protein N6,N6-dimethyl-L-lysine + S-Adenosyl-L-methionine ⇌ Protein N6,N6,N6-trimethyl-L-lysine + S-Adenosyl-L-homocysteine in the cytosol. S-Adenosyl-L-methionine:cytochrome-c-L-lysine N6-methyltransferase, encoded by HMPREF9553_RS15930.
- S-Adenosyl-L-methionine + Calmodulin L-lysine ⇌ S-Adenosyl-L-homocysteine + Calmodulin N6-methyl-L-lysine + proton in the cytosol. S-Adenosyl-L-methionine:calmodulin-L-lysine N6-methyltransferase, encoded by HMPREF9553_RS15930.
- 16-Methoxy-2,3-dihydro-3-hydroxytabersonine + S-Adenosyl-L-methionine ⇌ S-Adenosyl-L-homocysteine + Deacetoxyvindoline + proton in the cytosol. S-adenosyl-L-methionine:16-methoxy-2,3-dihydro-3-hydroxytabersonine N-methyltransferase, encoded by WP_000805441.1 or HMPREF9553_RS11495.
- S-Adenosyl-L-methionine + Apigenin ⇌ Acacetin + S-Adenosyl-L-homocysteine + proton in the cytosol. S-Adenosyl-L-methionine:5,7,4-trihydroxyflavone 4-O-methyltransferase, encoded by HMPREF9553_RS08810 or WP_000098896.1.
- Caffeoyl-CoA + Pelargonidin 3,5-di-beta-D-glucoside ⇌ Coenzyme A + proton + Pelargonidin 3-glucoside 5-caffeoylglucoside in the cytosol. hydroxycinnamoyl-CoA:anthocyanidin 3,5-diglucoside 5-O-glucoside-6-O-hydroxycinnamoyltransferase, encoded by HMPREF9553_RS12445.
- Caffeoyl-CoA + Delphinidin 3,5-diglucoside ⇌ Coenzyme A + Delphinidin 3-glucoside 5-caffoyl-glucoside + proton in the cytosol. hydroxycinnamoyl-CoA:anthocyanidin 3,5-diglucoside 5-O-glucoside-6-O-hydroxycinnamoyltransferase, encoded by HMPREF9553_RS12445.
- 4-coumaroyl-CoA(4-) + Pelargonidin 3,5-di-beta-D-glucoside ⇌ Pelargonidin 3-O-beta-D-glucoside 5-O-(6-coumaroyl-beta-D-glucoside) + Coenzyme A in the cytosol. hydroxycinnamoyl-CoA:anthocyanidin 3,5-diglucoside 5-O-glucoside-6-O-hydroxycinnamoyltransferase, encoded by HMPREF9553_RS12445.
- 4-coumaroyl-CoA(4-) + Delphinidin 3,5-diglucoside ⇌ Delphinidin 3-O-beta-D-glucoside 5-O-(6-coumaroyl-beta-D-glucoside) + Coenzyme A in the cytosol. hydroxycinnamoyl-CoA:anthocyanidin 3,5-diglucoside 5-O-glucoside-6-O-hydroxycinnamoyltransferase, encoded by HMPREF9553_RS12445.
- Caffeoyl-CoA + Cyanin ⇌ Cyanidin 3-glucoside 5-caffeoylglucoside + Coenzyme A + proton in the cytosol. hydroxycinnamoyl-CoA:anthocyanidin 3,5-diglucoside 5-O-glucoside-6-O-hydroxycinnamoyltransferase, encoded by HMPREF9553_RS12445.
- 4-coumaroyl-CoA(4-) + Cyanin ⇌ Cyanidin 3-O-beta-D-glucoside 5-O-(6-coumaroyl-beta-D-glucoside) + Coenzyme A in the cytosol. hydroxycinnamoyl-CoA:anthocyanidin 3,5-diglucoside 5-O-glucoside-6-O-hydroxycinnamoyltransferase, encoded by HMPREF9553_RS12445.
- Kievitone hydrate ⇌ Water + Kievitone in the cytosol. Kievitone-hydrate hydro-lyase, encoded by HMPREF9553_RS22985.
- 4-Methylumbelliferyl acetate + Water ⇌ Acetate + proton + Hymecromone in the cytosol. 4-Methylumbelliferyl-acetate acylhydrolase, encoded by HMPREF9553_RS01370 or WP_000801820.1.
- anthranilate + Malonyl-CoA ⇌ Coenzyme A + N-Malonylanthranilate in the cytosol. Malonyl-CoA:anthranilate N-malonyltransferase, encoded by WP_001186656.1 or HMPREF9553_RS11350.
- Nicotinamide adenine dinucleotide + (R)-Mandelate ⇌ Benzoylformate + proton + Nicotinamide adenine dinucleotide - reduced in the cytosol. (R)-mandelate:NAD+ 2-oxidoreductase, encoded by WP_001289157.1 or HMPREF9553_RS09705 or WP_000799949.1.
- O2 + Quercetin ⇌ 2-Protocatechoylphloroglucinolcarboxylate + carbon monoxide in the cytosol. quercetin:oxygen 2,3-oxidoreductase (decyclizing), encoded by WP_000639816.1.
- Water + Nicotinamide adenine dinucleotide + (R)-(+)-Citronellal ⇌ Citronellate + 2 proton + Nicotinamide adenine dinucleotide - reduced in the cytosol. (R)-(+)-Citronellal:NAD+ Oxidoreductase, encoded by WP_001289157.1 or HMPREF9553_RS09705 or WP_000799949.1.
- Water + Nicotinamide adenine dinucleotide + (S)-3,7-Dimethyloct-6-enal ⇌ Citronellate + 2 proton + Nicotinamide adenine dinucleotide - reduced in the cytosol. (S)-(-)-Citronellal:NAD+ Oxidoreductase, encoded by WP_000799949.1 or HMPREF9553_RS09705 or WP_001289157.1.
- Nicotinamide adenine dinucleotide phosphate + Thiomorpholine 3-carboxylate ⇌ 3,4-Dehydrothiomorpholine-3-carboxylate + proton + Nicotinamide adenine dinucleotide phosphate - reduced in the cytosol. thiomorpholine-3-carboxylate:NADP+ 5,6-oxidoreductase, encoded by WP_001179442.1 or WP_001028104.1 or HMPREF9553_RS13175.
- Nicotinamide adenine dinucleotide + Thiomorpholine 3-carboxylate ⇌ 3,4-Dehydrothiomorpholine-3-carboxylate + proton + Nicotinamide adenine dinucleotide - reduced in the cytosol. thiomorpholine-3-carboxylate:NAD+ 5,6-oxidoreductase, encoded by WP_001179442.1 or HMPREF9553_RS13175 or WP_001028104.1.
- Violaxanthin ⇌ Neoxanthin in the cytosol. violaxanthin-neoxanthin isomerase (epoxide-opening), encoded by HMPREF9553_RS12195 or HMPREF9553_RS06070.
- 9-cis-Neoxanthin ⇌ 9-cis-Violaxanthin in the cytosol. violaxanthin-neoxanthin isomerase (epoxide-opening), encoded by HMPREF9553_RS12195 or HMPREF9553_RS06070.